Butanoate metabolism - Novosphingobium sp. Gsoil 351
KEGG pathway nog00650
Organism: Novosphingobium sp. Gsoil 351 (Prokaryotes > Bacteria > Alphaproteobacteria > Novosphingobium)
Derived from the reference map by orthology, which does not show that the pathway is active here.
Only part of this genome's gene assignments is listed here.
Class: Metabolism > Carbohydrate metabolism

Ketone body biosynthesis, acetyl-CoA => acetoacetate/3-hydroxybutyrate/acetone (module M00088, partly present):
1) Acetyl-CoA <=> Acetoacetyl-CoA. 2 Acetyl-CoA <=> CoA + Acetoacetyl-CoA (R00238, EC 2.3.1.9). Catalysed by acetyl-CoA C-acetyltransferase: GKE62_04670, GKE62_04730, GKE62_16820, GKE62_16850.
2) Acetoacetyl-CoA + Acetyl-CoA => (S)-3-Hydroxy-3-methylglutaryl-CoA. Reaction R01978.
3) (S)-3-Hydroxy-3-methylglutaryl-CoA => Acetoacetate + Acetyl-CoA. (S)-3-Hydroxy-3-methylglutaryl-CoA <=> Acetyl-CoA + Acetoacetate (R01360, EC 4.1.3.4). Catalysed by hydroxymethylglutaryl-CoA lyase: GKE62_16390.
4) Acetoacetate <=> (R)-3-Hydroxybutanoate. (R)-3-Hydroxybutanoate + NAD+ <=> Acetoacetate + NADH + H+ (R01361, EC 1.1.1.30). Catalysed by 3-hydroxybutyrate dehydrogenase: GKE62_04465.
5) From the product of step 3: Acetoacetate => Acetone. Reaction R01366.

Further reactions:
* Succinate semialdehyde => Succinate. Succinate semialdehyde + NAD+ + H2O <=> Succinate + NADH + H+ (R00713, EC 1.2.1.16). Catalysed by succinate-semialdehyde dehydrogenase / glutarate-semialdehyde dehydrogenase: GKE62_05180.
* Succinate semialdehyde => Succinate. Succinate semialdehyde + NADP+ + H2O <=> Succinate + NADPH + H+ (R00714, EC 1.2.1.16, 1.2.1.79). Catalysed by succinate-semialdehyde dehydrogenase / glutarate-semialdehyde dehydrogenase: GKE62_05180.
* Acetoacetate <=> Acetoacetyl-CoA. Succinyl-CoA + Acetoacetate <=> Succinate + Acetoacetyl-CoA (R00410, EC 2.8.3.5). Catalysed by 3-oxoacid CoA-transferase subunit A: GKE62_08975; 3-oxoacid CoA-transferase subunit B: GKE62_08985.
* Succinate <=> Fumarate. Quinone + Succinate <=> Hydroquinone + Fumarate (R02164, EC 1.3.5.1). Catalysed by succinate dehydrogenase flavoprotein subunit: GKE62_04085; succinate dehydrogenase iron-sulfur subunit: sdhB (GKE62_00275); succinate dehydrogenase cytochrome b subunit: sdhC (GKE62_04095); succinate dehydrogenase membrane anchor subunit: sdhD (GKE62_04090).
* Pyruvate => (S)-2-Acetolactate. (S)-2-Acetolactate + CO2 <=> 2 Pyruvate (R00226, EC 2.2.1.6). Catalysed by acetolactate synthase I/II/III large subunit: ilvB (GKE62_01175), GKE62_01875; acetolactate synthase I/III small subunit: ilvN (GKE62_01180).
* (R)-Acetoin <=> (R,R)-Butane-2,3-diol. (R,R)-Butane-2,3-diol + NAD+ <=> (R)-Acetoin + NADH + H+ (R02946, EC 1.1.1.4). Catalysed by alcohol / (R,R)-butanediol / aldehyde dehydrogenase: GKE62_14050.
* Pyruvate => Acetyl-CoA. 2 Reduced ferredoxin + Acetyl-CoA + CO2 + 2 H+ <=> 2 Oxidized ferredoxin + Pyruvate + CoA (R01196, EC 1.2.7.11). Catalysed by 2-oxoglutarate/2-oxoacid ferredoxin oxidoreductase subunit beta: GKE62_03790.
* Butanal => Butanoyl-CoA. Butanal + CoA + NAD+ <=> Butanoyl-CoA + NADH + H+ (R01172, EC 1.2.1.10). Catalysed by acetaldehyde dehydrogenase: GKE62_05090.
* Crotonoyl-CoA <=> (S)-3-Hydroxybutanoyl-CoA. (S)-3-Hydroxybutanoyl-CoA <=> Crotonoyl-CoA + H2O (R03026, EC 4.2.1.17). Catalysed by enoyl-CoA hydratase: GKE62_07480.
* (S)-3-Hydroxybutanoyl-CoA <=> Acetoacetyl-CoA. (S)-3-Hydroxybutanoyl-CoA + NAD+ <=> Acetoacetyl-CoA + NADH + H+ (R01975, EC 1.1.1.35). Catalysed by 3-hydroxyacyl-CoA dehydrogenase: GKE62_12670.
* (S)-3-Hydroxybutanoyl-CoA <=> Acetoacetyl-CoA. (S)-3-Hydroxybutanoyl-CoA + NADP+ <=> Acetoacetyl-CoA + NADPH + H+ (R01976, EC 1.1.1.157). Catalysed by 3-hydroxybutyryl-CoA dehydrogenase: GKE62_12440.
* (R)-3-Hydroxybutanoyl-CoA <=> Acetoacetyl-CoA. (R)-3-Hydroxybutanoyl-CoA + NADP+ <=> Acetoacetyl-CoA + NADPH + H+ (R01977, EC 1.1.1.36). Catalysed by acetoacetyl-CoA reductase: phbB (GKE62_11425).
* (R)-3-Hydroxybutanoyl-CoA <=> Poly-beta-hydroxybutyrate. n (R)-3-Hydroxybutanoyl-CoA <=> Poly-beta-hydroxybutyrate + n CoA (R04254, EC 2.3.1.304). Catalysed by poly[(R)-3-hydroxyalkanoate] polymerase subunit PhaC: GKE62_08595, phaC (GKE62_12320).
* Poly-beta-hydroxybutyrate <=> (R)-3-((R)-3-Hydroxybutanoyloxy)butanoate. Poly-beta-hydroxybutyrate + H2O <=> Poly[(R)-3-hydroxybutanoate]x + (R)-3-((R)-3-Hydroxybutanoyloxy)butanoate (R05118, EC 3.1.1.75). Catalysed by poly(3-hydroxybutyrate) depolymerase: phaZ (GKE62_09310).
* 4-Hydroxybutanoic acid <=> Succinate semialdehyde. 4-Hydroxybutanoic acid + NAD+ <=> Succinate semialdehyde + NADH + H+ (R01644, EC 1.1.1.61). Catalysed by 4-hydroxybutyrate dehydrogenase: GKE62_14000.
* Maleic acid <=> Fumarate (R01087, EC 5.2.1.1). Catalysed by maleate isomerase: GKE62_16045, GKE62_16155.
* Vinylacetyl-CoA <=> Crotonoyl-CoA (R03031, EC 5.3.3.3). Catalysed by 4-hydroxybutyryl-CoA dehydratase / vinylacetyl-CoA-Delta-isomerase: GKE62_06270.
* 4-Hydroxybutyryl-CoA <=> Crotonoyl-CoA. 4-Hydroxybutyryl-CoA <=> Crotonoyl-CoA + H2O (R10782, EC 4.2.1.120). Catalysed by 4-hydroxybutyryl-CoA dehydratase / vinylacetyl-CoA-Delta-isomerase: GKE62_06270.
